# Lipoic acid metabolism - Chlamydia trachomatis Ia/SotonIa1
KEGG pathway ctrh00785
Organism: Chlamydia trachomatis Ia/SotonIa1 (Prokaryotes > Bacteria > Chlamydiota > Chlamydia)
Derived from the reference map by orthology, which does not show that the pathway is active here.
Class: Metabolism > Metabolism of cofactors and vitamins

Pyruvate oxidation, pyruvate => acetyl-CoA (module M00307, complete in this genome)
(1) Pyruvate + Thiamin diphosphate => 2-(alpha-Hydroxyethyl)thiamine diphosphate. Pyruvate + Thiamin diphosphate <=> 2-(alpha-Hydroxyethyl)thiamine diphosphate + CO2 (R00014, EC 1.2.4.1). Catalysed by pyruvate dehydrogenase E1 component subunit alpha: SOTONIA1_00256; pyruvate dehydrogenase E1 component subunit beta: SOTONIA1_00257.
(2) 2-(alpha-Hydroxyethyl)thiamine diphosphate + Enzyme N6-(lipoyl)lysine <=> [Dihydrolipoyllysine-residue acetyltransferase] S-acetyldihydrolipoyllysine + Thiamin diphosphate (R03270, EC 1.2.4.1). Catalysed by pyruvate dehydrogenase E1 component subunit alpha: SOTONIA1_00256; pyruvate dehydrogenase E1 component subunit beta: SOTONIA1_00257.
(3) [Dihydrolipoyllysine-residue acetyltransferase] S-acetyldihydrolipoyllysine => Acetyl-CoA + Enzyme N6-(dihydrolipoyl)lysine. Acetyl-CoA + Enzyme N6-(dihydrolipoyl)lysine <=> CoA + [Dihydrolipoyllysine-residue acetyltransferase] S-acetyldihydrolipoyllysine (R02569, EC 2.3.1.12). Catalysed by pyruvate dehydrogenase E2 component (dihydrolipoyllysine-residue acetyltransferase): SOTONIA1_00258.
  Alternative to steps 1-3: Pyruvate => Acetyl-CoA. Pyruvate + CoA + NAD+ <=> Acetyl-CoA + CO2 + NADH + H+ (R00209, EC 1.2.1.104). Catalysed by pyruvate dehydrogenase E1 component subunit alpha: SOTONIA1_00256; pyruvate dehydrogenase E1 component subunit beta: SOTONIA1_00257; dihydrolipoyl dehydrogenase: SOTONIA1_00593; pyruvate dehydrogenase E2 component (dihydrolipoyllysine-residue acetyltransferase): SOTONIA1_00258.
(4) Enzyme N6-(dihydrolipoyl)lysine <=> Enzyme N6-(lipoyl)lysine. Enzyme N6-(dihydrolipoyl)lysine + NAD+ <=> Enzyme N6-(lipoyl)lysine + NADH + H+ (R07618, EC 1.8.1.4). Catalysed by dihydrolipoyl dehydrogenase: SOTONIA1_00593.

Lipoic acid biosynthesis, plants and bacteria, octanoyl-ACP => dihydrolipoyl-E2/H (module M00881, partly present)
(1) Octanoyl-[acp] => [Lipoyl-carrier protein E2]-N6-octanoyl-L-lysine. Reaction R12427. No gene is listed for this step.
(2) [Lipoyl-carrier protein E2]-N6-octanoyl-L-lysine => Enzyme N6-(dihydrolipoyl)lysine. [Lipoyl-carrier protein E2]-N6-octanoyl-L-lysine + [Fe-S] cluster scaffold protein carrying a [4Fe-4S]2+ cluster + 2 S-Adenosyl-L-methionine + 2 Reduced [2Fe-2S] ferredoxin + 8 H+ <=> Enzyme N6-(dihydrolipoyl)lysine + [Fe-S] cluster scaffold protein + 2 Hydrogen sulfide + 4 Fe2+ + 2 L-Methionine + 2 5'-Deoxyadenosine + 2 Oxidized [2Fe-2S] ferredoxin (R12423, EC 2.8.1.8). Catalysed by lipoyl synthase: SOTONIA1_00594.
(3) From the substrate of step 1: Octanoyl-[acp] => [Glycine cleavage system H]-N6-octanoyl-L-lysine. Reaction R12428. No gene is listed for this step.
(4) [Glycine cleavage system H]-N6-octanoyl-L-lysine => Dihydrolipoylprotein. [Glycine cleavage system H]-N6-octanoyl-L-lysine + [Fe-S] cluster scaffold protein carrying a [4Fe-4S]2+ cluster + 2 S-Adenosyl-L-methionine + 2 Reduced [2Fe-2S] ferredoxin + 8 H+ <=> Dihydrolipoylprotein + [Fe-S] cluster scaffold protein + 2 Hydrogen sulfide + 4 Fe2+ + 2 L-Methionine + 2 5'-Deoxyadenosine + 2 Oxidized [2Fe-2S] ferredoxin (R12424, EC 2.8.1.8). Catalysed by lipoyl synthase: SOTONIA1_00594.

Further reactions
  Dihydrolipoylprotein <=> Lipoylprotein. Dihydrolipoylprotein + NAD+ <=> Lipoylprotein + NADH + H+ (R03815, EC 1.8.1.4). Catalysed by dihydrolipoyl dehydrogenase: SOTONIA1_00593.
  2-Oxoglutarate + Thiamin diphosphate => 3-Carboxy-1-hydroxypropyl-ThPP. 2-Oxoglutarate + Thiamin diphosphate <=> 3-Carboxy-1-hydroxypropyl-ThPP + CO2 (R00621, EC 1.2.4.2). Catalysed by 2-oxoglutarate dehydrogenase E1 component: SOTONIA1_00056.
  3-Carboxy-1-hydroxypropyl-ThPP + Enzyme N6-(lipoyl)lysine <=> [Dihydrolipoyllysine-residue succinyltransferase] S-succinyldihydrolipoyllysine + Thiamin diphosphate (R03316, EC 1.2.4.2). Catalysed by 2-oxoglutarate dehydrogenase E1 component: SOTONIA1_00056.
  Links Thiamin diphosphate + 3-Methyl-2-oxobutanoic acid and 2-Methyl-1-hydroxypropyl-ThPP. 3-Methyl-2-oxobutanoic acid + Thiamin diphosphate <=> 2-Methyl-1-hydroxypropyl-ThPP + CO2 (R07599, EC 1.2.4.4). Catalysed by 2-oxoisovalerate dehydrogenase E1 component: SOTONIA1_00358.
  Links 2-Methyl-1-hydroxypropyl-ThPP + Enzyme N6-(lipoyl)lysine and Thiamin diphosphate + [Dihydrolipoyllysine-residue (2-methylpropanoyl)transferase] S-(2-methylpropanoyl)dihydrolipoyllysine. 2-Methyl-1-hydroxypropyl-ThPP + Enzyme N6-(lipoyl)lysine <=> [Dihydrolipoyllysine-residue (2-methylpropanoyl)transferase] S-(2-methylpropanoyl)dihydrolipoyllysine + Thiamin diphosphate (R07600, EC 1.2.4.4). Catalysed by 2-oxoisovalerate dehydrogenase E1 component: SOTONIA1_00358.
  Links Thiamin diphosphate + 4-Methyl-2-oxopentanoate and 3-Methyl-1-hydroxybutyl-ThPP. 4-Methyl-2-oxopentanoate + Thiamin diphosphate <=> 3-Methyl-1-hydroxybutyl-ThPP + CO2 (R07601, EC 1.2.4.4). Catalysed by 2-oxoisovalerate dehydrogenase E1 component: SOTONIA1_00358.
  Links 3-Methyl-1-hydroxybutyl-ThPP + Enzyme N6-(lipoyl)lysine and Thiamin diphosphate + [Dihydrolipoyllysine-residue (2-methylpropanoyl)transferase] S-(3-methylbutanoyl)dihydrolipoyllysine. 3-Methyl-1-hydroxybutyl-ThPP + Enzyme N6-(lipoyl)lysine <=> [Dihydrolipoyllysine-residue (2-methylpropanoyl)transferase] S-(3-methylbutanoyl)dihydrolipoyllysine + Thiamin diphosphate (R07602, EC 1.2.4.4). Catalysed by 2-oxoisovalerate dehydrogenase E1 component: SOTONIA1_00358.
  Links Thiamin diphosphate + (S)-3-Methyl-2-oxopentanoic acid and 2-Methyl-1-hydroxybutyl-ThPP. (S)-3-Methyl-2-oxopentanoic acid + Thiamin diphosphate <=> 2-Methyl-1-hydroxybutyl-ThPP + CO2 (R07603, EC 1.2.4.4). Catalysed by 2-oxoisovalerate dehydrogenase E1 component: SOTONIA1_00358.
  Links 2-Methyl-1-hydroxybutyl-ThPP + Enzyme N6-(lipoyl)lysine and Thiamin diphosphate + [Dihydrolipoyllysine-residue (2-methylpropanoyl)transferase] S-(2-methylbutanoyl)dihydrolipoyllysine. 2-Methyl-1-hydroxybutyl-ThPP + Enzyme N6-(lipoyl)lysine <=> [Dihydrolipoyllysine-residue (2-methylpropanoyl)transferase] S-(2-methylbutanoyl)dihydrolipoyllysine + Thiamin diphosphate (R07604, EC 1.2.4.4). Catalysed by 2-oxoisovalerate dehydrogenase E1 component: SOTONIA1_00358.
  [Dihydrolipoyllysine-residue succinyltransferase] S-glutaryldihydrolipoyllysine => Enzyme N6-(dihydrolipoyl)lysine + Glutaryl-CoA. Glutaryl-CoA + Enzyme N6-(dihydrolipoyl)lysine <=> CoA + [Dihydrolipoyllysine-residue succinyltransferase] S-glutaryldihydrolipoyllysine (R02571, EC 2.3.1.61). Catalysed by 2-oxoglutarate dehydrogenase E2 component (dihydrolipoamide succinyltransferase): SOTONIA1_00421, SOTONIA1_00057.
  [Dihydrolipoyllysine-residue succinyltransferase] S-succinyldihydrolipoyllysine => Succinyl-CoA + Enzyme N6-(dihydrolipoyl)lysine. Succinyl-CoA + Enzyme N6-(dihydrolipoyl)lysine <=> CoA + [Dihydrolipoyllysine-residue succinyltransferase] S-succinyldihydrolipoyllysine (R02570, EC 2.3.1.61). Catalysed by 2-oxoglutarate dehydrogenase E2 component (dihydrolipoamide succinyltransferase): SOTONIA1_00421, SOTONIA1_00057.
  (R)-Lipoate => Lipoyl-AMP. ATP + (R)-Lipoate <=> Diphosphate + Lipoyl-AMP (R07770, EC 6.3.1.20). Catalysed by lipoate---protein ligase: SOTONIA1_00296, SOTONIA1_00532.
  Octanoic acid => [Lipoyl-carrier protein E2]-N6-octanoyl-L-lysine. ATP + Octanoic acid + Lipoyl-carrier protein E2 <=> [Lipoyl-carrier protein E2]-N6-octanoyl-L-lysine + AMP + Diphosphate (R12429, EC 6.3.1.20). Catalysed by lipoate---protein ligase: SOTONIA1_00296, SOTONIA1_00532.
  (R)-Lipoate => Lipoylprotein. ATP + (R)-Lipoate + Glycine cleavage system H <=> Lipoylprotein + AMP + Diphosphate (R12433, EC 6.3.1.20). Catalysed by lipoate---protein ligase: SOTONIA1_00296, SOTONIA1_00532.
  Dihydrolipoate => Dihydrolipoyl-AMP. ATP + Dihydrolipoate <=> Dihydrolipoyl-AMP + Diphosphate (R12434). Catalysed by lipoate---protein ligase: SOTONIA1_00296, SOTONIA1_00532.
  (R)-Lipoate => Enzyme N6-(lipoyl)lysine. ATP + (R)-Lipoate + Lipoyl-carrier protein E2 <=> Enzyme N6-(lipoyl)lysine + AMP + Diphosphate (R12449, EC 6.3.1.20). Catalysed by lipoate---protein ligase: SOTONIA1_00296, SOTONIA1_00532.

Other genes on the map
  SOTONIA1_00293: glycine cleavage system protein H [K02437]

Modules complete in this genome
  Pyruvate oxidation, pyruvate => acetyl-CoA (M00307)
